One subsystem of AGORA2 Escherichia coli DEC4C, a genome-scale metabolic model of Escherichia coli DEC4C, version 2.01: 6 reactions and 5 genes.

reaction | equation | compartment | EC | gene rule | PMID
UDP-apiose:apigenin 7-O-beta-D-glucoside 2-O-beta-D-apiofuranosyltransferase | Apigenin 7-O-beta-D-glucoside + UDP-apiose <-> Apigenin 7-O-[beta-D-apiosyl-(1->2)-beta-D-glucoside] + H+ + UDP | cytosol | - | BC28_RS23500 | -
ATP:L-arabinose 1-phosphotransferase | L-arabinose + ATP <-> ADP + beta-L-Arabinose 1-phosphate | cytosol | - | BC28_RS03775 or WP_000144081.1 | -
a-galactosidase (melibiose) | H2O + Melibiose -> D-Galactose + D-glucose | cytosol | 3.2.1.22 | BC28_RS02325 | -
a-galactosidase (stachyose) | H2O + Stachyose <-> D-Galactose + Raffinose | cytosol | 3.2.1.22 | BC28_RS02325 | -
Raffinose galactohydrolase | H2O + Raffinose -> D-Galactose + Sucrose | cytosol | 3.2.1.22 | BC28_RS02325 | -
Vicianin hydrolase | Benzaldehyde cyanohydrin + Vicianose <-> H2O + (R)-Vicianin | cytosol | - | BC28_RS05135 | -

Genes: BC28_RS23500, BC28_RS03775, WP_000144081.1, BC28_RS02325, BC28_RS05135

Subsystem: Plant polysaccharide degradation